genericHuman (SysBioChalmers/LiverCellMetabolismSimulation): Fatty acid biosynthesis (even-chain)
Organism: Homo sapiens
30 reactions and 6 genes.

- acetyl-[ACP] + malonyl-[ACP] → [ACP] + acetoacetyl-[ACP] + CO2 in the cytosol. HMR_2152 (EC 2.3.1.85, 2.3.1.179), encoded by OXSM or FASN.
- acetoacetyl-[ACP] + H+ + NADPH → (R)-3-hydroxybutanoyl-[ACP] + NADP+ in the cytosol. HMR_2153 (EC 2.3.1.85, 2.3.1.86, 1.1.1.100), encoded by FASN.
- (R)-3-hydroxybutanoyl-[ACP] → but-2-enoyl-[ACP] + H2O in the cytosol. HMR_2154 (EC 2.3.1.85, 4.2.1.59), encoded by FASN.
- but-2-enoyl-[ACP] + H+ + NADPH → butyryl-[ACP] + NADP+ in the cytosol. HMR_2155 (EC 2.1.3.85, 1.3.1.39), encoded by PECR or MECR or FASN.
- butyryl-[ACP] + malonyl-[ACP] → [ACP] + 3-oxohexanoyl-[ACP] + CO2 in the cytosol. HMR_2156 (EC 2.3.1.85, 2.3.1.41, 2.3.1.179), encoded by OXSM or FASN.
- 3-oxohexanoyl-[ACP] + H+ + NADPH → D-3-hydroxyhexanoyl-[ACP] + NADP+ in the cytosol. HMR_2157 (EC 2.3.1.85, 2.3.1.86, 1.1.1.100), encoded by FASN.
- D-3-hydroxyhexanoyl-[ACP] → (2E)-hexenoyl-[ACP] + H2O in the cytosol. HMR_2158 (EC 2.3.1.85, 4.2.1.59), encoded by FASN.
- (2E)-hexenoyl-[ACP] + H+ + NADPH → hexanoyl-[ACP] + NADP+ in the cytosol. HMR_2159 (EC 2.3.1.85, 1.3.1.39), encoded by FASN.
- hexanoyl-[ACP] + malonyl-[ACP] → [ACP] + 3-oxooctanoyl-[ACP] + CO2 in the cytosol. HMR_2160 (EC 2.3.1.85, 2.3.1.41, 2.3.1.179), encoded by OXSM or FASN.
- 3-oxooctanoyl-[ACP] + H+ + NADPH → (R)-3-hydroxyoctanoyl-[ACP] + NADP+ in the cytosol. HMR_2161 (EC 2.3.1.85, 2.3.1.86, 1.1.1.100), encoded by FASN.
- (R)-3-hydroxyoctanoyl-[ACP] → (2E)-octenoyl-[ACP] + H2O in the cytosol. HMR_2162 (EC 2.3.1.85, 4.2.1.59), encoded by FASN.
- (2E)-octenoyl-[ACP] + H+ + NADPH → NADP+ + octanoyl-[ACP] in the cytosol. HMR_2163 (EC 2.3.1.85, 1.3.1.39), encoded by FASN.
- malonyl-[ACP] + octanoyl-[ACP] → [ACP] + 3-oxodecanoyl-[ACP] + CO2 in the cytosol. HMR_2164 (EC 2.3.1.85, 2.3.1.41, 2.3.1.179), encoded by OXSM or FASN.
- 3-oxodecanoyl-[ACP] + H+ + NADPH → (R)-3-hydroxydecanoyl-[ACP] + NADP+ in the cytosol. HMR_2165 (EC 2.3.1.85, 2.3.1.86, 1.1.1.100), encoded by FASN.
- (R)-3-hydroxydecanoyl-[ACP] → (2E)-decenoyl-[ACP] + H2O in the cytosol. HMR_2166 (EC 2.3.1.85, 4.2.1.59), encoded by FASN.
- (2E)-decenoyl-[ACP] + H+ + NADPH → decanoyl-[ACP] + NADP+ in the cytosol. HMR_2167 (EC 2.3.1.85, 1.3.1.39), encoded by FASN.
- decanoyl-[ACP] + malonyl-[ACP] → [ACP] + 3-oxododecanoyl-[ACP] + CO2 in the cytosol. HMR_2168 (EC 2.3.1.85, 2.3.1.41, 2.3.1.179), encoded by OXSM or FASN.
- 3-oxododecanoyl-[ACP] + H+ + NADPH → D-3-hydroxydodecanoyl-[ACP] + NADP+ in the cytosol. HMR_2169 (EC 2.3.1.85, 2.3.1.86, 1.1.1.100), encoded by FASN.
- D-3-hydroxydodecanoyl-[ACP] → (2E)-dodecenoyl-[ACP] + H2O in the cytosol. HMR_2170 (EC 2.3.1.85, 4.2.1.59), encoded by FASN.
- (2E)-dodecenoyl-[ACP] + H+ + NADPH → dodecanoyl-[ACP] + NADP+ in the cytosol. HMR_2171 (EC 2.3.1.85, 1.3.1.39), encoded by FASN.
- dodecanoyl-[ACP] + malonyl-[ACP] → [ACP] + 3-oxotetradecanoyl-[ACP] + CO2 in the cytosol. HMR_2173 (EC 2.3.1.85, 2.3.1.41, 2.3.1.179), encoded by OXSM or FASN.
- 3-oxotetradecanoyl-[ACP] + H+ + NADPH → HMA + NADP+ in the cytosol. HMR_2174 (EC 2.3.1.85, 2.3.1.86, 1.1.1.100), encoded by FASN.
- HMA → (2E)-tetradecenoyl-[ACP] + H2O in the cytosol. HMR_2175 (EC 2.3.1.85, 4.2.1.59), encoded by FASN.
- (2E)-tetradecenoyl-[ACP] + H+ + NADPH → NADP+ + tetradecanoyl-[ACP] in the cytosol. HMR_2176 (EC 2.3.1.85, 1.3.1.39), encoded by FASN.
- malonyl-[ACP] + tetradecanoyl-[ACP] → [ACP] + 3-oxohexadecanoyl-[ACP] + CO2 in the cytosol. HMR_2178 (EC 2.3.1.85, 2.3.1.41, 2.3.1.179), encoded by OXSM or FASN.
- 3-oxohexadecanoyl-[ACP] + H+ + NADPH → (R)-3-hydroxypalmitoyl-[ACP] + NADP+ in the cytosol. HMR_2179 (EC 2.3.1.85, 2.3.1.86, 1.1.1.100), encoded by FASN.
- (R)-3-hydroxypalmitoyl-[ACP] → (2E)-hexadecenoyl-[ACP] + H2O in the cytosol. HMR_2180 (EC 2.3.1.85, 4.2.1.59), encoded by FASN.
- (2E)-hexadecenoyl-[ACP] + H+ + NADPH → hexadecanoyl-[ACP] + NADP+ in the cytosol. HMR_2181 (EC 2.3.1.85, 1.3.1.39), encoded by FASN.
- acetyl-CoA + ATP + H+ + HCO3- → ADP + malonyl-CoA + Pi in the cytosol. HMR_4156 (EC 6.4.1.2), encoded by ACACB or ENSG00000132142.
- acetyl-CoA + ATP + H+ + HCO3- → ADP + malonyl-CoA + Pi in the mitochondrion. HMR_4295 (EC 6.4.1.2), encoded by ACACB.

Genes: OXSM, FASN, PECR, MECR, ACACB, ENSG00000132142